One subsystem of NT5048 (franciscozorrilla/melanie_screen_GEMs), a genome-scale metabolic model of an organism or community that the file does not name: 6 reactions and 10 genes.
The model file names no subsystems; reactions are grouped by the subsystem or pathway that their identifiers have in BiGG, VMH, KEGG or MetaCyc, so a group may be only a fragment of its pathway.

reaction | equation | compartment | EC | gene rule | PMID
Methylglyoxal synthase | Dihydroxyacetone phosphate => Methylglyoxal + Phosphate | cytosol | 4.2.3.3 | NZ_CP070062_1_2527 or NZ_CP070062_1_412 (can also be spontaneous) | -
Aldose reductase (methylglyoxal) | H+ + Methylglyoxal + NADPH => Acetol + NADP+ | cytosol | 1.1.1.- | NZ_CP070062_1_1000 or NZ_CP070062_1_1636 or NZ_CP070062_1_2936 | -
D-Lactaldehyde:NAD+ 1-oxidoreductase | H+ + Methylglyoxal + NADH => D-Lactaldehyde + NAD+ | cytosol | 1.1.1.79 | NZ_CP070062_1_1510 | -
Lacaldehyde reductase (R-propane-1,2-diol forming) | H+ + D-Lactaldehyde + NADH <=> (R)-Propane-1,2-diol + NAD+ | cytosol | 1.1.1.77 | NZ_CP070062_1_929 | -
Lactoylglutathione lyase | Reduced glutathione + Methylglyoxal => (R)-S-Lactoylglutathione | cytosol | 4.4.1.5 | NZ_CP070062_1_39 or NZ_CP070062_1_668 | -
Hydroxyacylglutathione hydrolase | H2O + (R)-S-Lactoylglutathione => Reduced glutathione + H+ + D-Lactate | cytosol | 3.1.2.6 | NZ_CP070062_1_2984 | -

Genes: NZ_CP070062_1_1000, NZ_CP070062_1_1636, NZ_CP070062_1_2936, NZ_CP070062_1_2984, NZ_CP070062_1_1510, NZ_CP070062_1_929, NZ_CP070062_1_39, NZ_CP070062_1_668, NZ_CP070062_1_2527, NZ_CP070062_1_412

Subsystem: Methylglyoxal Metabolism